One subsystem of Seed292415_3_SEED_model (MedicineAndTheMicrobiome/AnalysisTools), a genome-scale metabolic model of Thiobacillus denitrificans ATCC 25259: 7 reactions and 7 genes.
The model file names no subsystems; reactions are grouped by the subsystem or pathway that their identifiers have in BiGG, VMH, KEGG or MetaCyc, so a group may be only a fragment of its pathway.

reaction | equation | compartment | EC | gene rule | PMID
S-(2-Hydroxyacyl)glutathione hydrolase | H2O + (R)-S-Lactoylglutathione -> H+ + GSH + D-Lactate | cytosol | 3.1.2.6 | 0000000.0.peg.1762 | -
(R)-S-Lactoylglutathione methylglyoxal-lyase (isomerizing) | (R)-S-Lactoylglutathione <-> GSH + 2-Oxopropanal | cytosol | 4.4.1.5 | 0000000.0.peg.2416 | -
Acetyl phosphate phosphohydrolase | Acetylphosphate + H2O -> 2 H+ + Phosphate + Acetate | cytosol | 3.6.1.7 | 0000000.0.peg.287 | -
Orthophosphate:oxaloacetate carboxyl-lyase (phosphorylating) | 2 H+ + Oxaloacetate + Phosphate <-> H2O + CO2 + Phosphoenolpyruvate | cytosol | 4.1.1.31 | 0000000.0.peg.516 | -
ATP:pyruvate,orthophosphate phosphotransferase | H+ + ATP + Pyruvate + Phosphate <-> AMP + PPi + Phosphoenolpyruvate | cytosol | 2.7.9.1 | 0000000.0.peg.698 | -
(S)-Malate:NADP+ oxidoreductase(oxaloacetate-decarboxylating) | L-Malate + NADP -> Pyruvate + CO2 + NADPH | cytosol | 4.1.1.3 | 0000000.0.peg.1181 | -
ATP:pyruvate,water phosphotransferase | ATP + Pyruvate + H2O -> H+ + AMP + Phosphate + Phosphoenolpyruvate | cytosol | 2.7.9.2 | 0000000.0.peg.505 | -

Subsystem: Pyruvate metabolism